2-Oxocarboxylic acid metabolism - Yersinia pseudotuberculosis YPIII (serotype O:3)
KEGG pathway ypy01210
Organism: Yersinia pseudotuberculosis YPIII (serotype O:3) (Prokaryotes > Bacteria > Enterobacteria > Yersinia)
Genes are placed on KEGG's reference pathway by orthology. The organism may not use every step.
Class: Pathway map

## Valine/isoleucine biosynthesis, pyruvate => valine / 2-oxobutanoate => isoleucine (module M00019, complete in this genome)
(1) Pyruvate => (S)-2-Acetolactate. (S)-2-Acetolactate + CO2 <=> 2 Pyruvate (R00226, EC 2.2.1.6). Catalysed by acetolactate synthase I/II/III large subunit: YPK_1950, YPK_3531, YPK_4061; acetolactate synthase I/III small subunit: YPK_1949, YPK_3530; acetolactate synthase II small subunit: YPK_4060.
(2) (S)-2-Acetolactate <=> 3-Hydroxy-3-methyl-2-oxobutanoic acid (R05071, EC 1.1.1.86). Catalysed by ketol-acid reductoisomerase: YPK_4051.
(3) 3-Hydroxy-3-methyl-2-oxobutanoic acid => (R)-2,3-Dihydroxy-3-methylbutanoate. (R)-2,3-Dihydroxy-3-methylbutanoate + NADP+ <=> 3-Hydroxy-3-methyl-2-oxobutanoic acid + NADPH + H+ (R04440, EC 1.1.1.86). Catalysed by ketol-acid reductoisomerase: YPK_4051.
  Alternative to steps 2-3: (S)-2-Acetolactate => (R)-2,3-Dihydroxy-3-methylbutanoate. (R)-2,3-Dihydroxy-3-methylbutanoate + NADP+ <=> (S)-2-Acetolactate + NADPH + H+ (R04439, EC 1.1.1.86). Catalysed by ketol-acid reductoisomerase: YPK_4051.
(4) (R)-2,3-Dihydroxy-3-methylbutanoate => 3-Methyl-2-oxobutanoic acid. (R)-2,3-Dihydroxy-3-methylbutanoate <=> 3-Methyl-2-oxobutanoic acid + H2O (R04441, EC 4.2.1.9). Catalysed by dihydroxy-acid dehydratase: YPK_4057.
(5) 3-Methyl-2-oxobutanoic acid <=> L-Valine. L-Valine + 2-Oxoglutarate <=> 3-Methyl-2-oxobutanoic acid + L-Glutamate (R01214, EC 2.6.1.42). Catalysed by branched-chain amino acid aminotransferase: YPK_4059.
(6) New starting compound: 2-Oxobutanoate => (S)-2-Aceto-2-hydroxybutanoate. Pyruvate + 2-Oxobutanoate <=> (S)-2-Aceto-2-hydroxybutanoate + CO2 (R08648, EC 2.2.1.6). Catalysed by acetolactate synthase I/II/III large subunit: YPK_1950, YPK_3531, YPK_4061; acetolactate synthase I/III small subunit: YPK_1949, YPK_3530; acetolactate synthase II small subunit: YPK_4060.
(7) (S)-2-Aceto-2-hydroxybutanoate <=> (R)-3-Hydroxy-3-methyl-2-oxopentanoate (R05069, EC 1.1.1.86). Catalysed by ketol-acid reductoisomerase: YPK_4051.
(8) (R)-3-Hydroxy-3-methyl-2-oxopentanoate => (R)-2,3-Dihydroxy-3-methylpentanoate. (R)-2,3-Dihydroxy-3-methylpentanoate + NADP+ <=> (R)-3-Hydroxy-3-methyl-2-oxopentanoate + NADPH + H+ (R05068, EC 1.1.1.86). Catalysed by ketol-acid reductoisomerase: YPK_4051.
(9) (R)-2,3-Dihydroxy-3-methylpentanoate => (S)-3-Methyl-2-oxopentanoic acid. (R)-2,3-Dihydroxy-3-methylpentanoate <=> (S)-3-Methyl-2-oxopentanoic acid + H2O (R05070, EC 4.2.1.9). Catalysed by dihydroxy-acid dehydratase: YPK_4057.
(10) (S)-3-Methyl-2-oxopentanoic acid <=> L-Isoleucine. L-Isoleucine + 2-Oxoglutarate <=> (S)-3-Methyl-2-oxopentanoic acid + L-Glutamate (R02199, EC 2.6.1.42). Catalysed by branched-chain amino acid aminotransferase: YPK_4059.

## Citrate cycle, first carbon oxidation, oxaloacetate => 2-oxoglutarate (module M00010, complete in this genome)
(1) Oxaloacetate + Acetyl-CoA => Citrate. Citrate + CoA <=> Acetyl-CoA + H2O + Oxaloacetate (R00351, EC 2.3.3.1). Catalysed by citrate synthase: YPK_2973.
(2) Citrate => Isocitrate. Citrate <=> cis-Aconitate + H2O (R01325, EC 4.2.1.3). Catalysed by aconitate hydratase: YPK_2030; aconitate hydratase 2 / 2-methylisocitrate dehydratase: YPK_3487. Then: Isocitrate <=> cis-Aconitate + H2O (R01900, EC 4.2.1.3). Catalysed by aconitate hydratase: YPK_2030; aconitate hydratase 2 / 2-methylisocitrate dehydratase: YPK_3487. Alternatively: Citrate <=> Isocitrate (R01324, EC 4.2.1.3). Catalysed by aconitate hydratase: YPK_2030; aconitate hydratase 2 / 2-methylisocitrate dehydratase: YPK_3487.
(3) Isocitrate => 2-Oxoglutarate. Isocitrate + NADP+ <=> Oxalosuccinate + NADPH + H+ (R01899, EC 1.1.1.42). Catalysed by isocitrate dehydrogenase: YPK_1723. Then: Oxalosuccinate <=> 2-Oxoglutarate + CO2 (R00268, EC 1.1.1.42). Catalysed by isocitrate dehydrogenase: YPK_1723. Alternatively: Isocitrate + NADP+ <=> 2-Oxoglutarate + CO2 + NADPH + H+ (R00267, EC 1.1.1.42). Catalysed by isocitrate dehydrogenase: YPK_1723.

## Ornithine biosynthesis, glutamate => ornithine (module M00028, complete in this genome)
(1) L-Glutamate => N-Acetyl-L-glutamate. Acetyl-CoA + L-Glutamate <=> CoA + N-Acetyl-L-glutamate (R00259, EC 2.3.1.1). Catalysed by amino-acid N-acetyltransferase: YPK_1045.
(2) N-Acetyl-L-glutamate => N-Acetyl-L-glutamate 5-phosphate. ATP + N-Acetyl-L-glutamate <=> ADP + N-Acetyl-L-glutamate 5-phosphate (R02649, EC 2.7.2.8). Catalysed by acetylglutamate kinase: YPK_4088.
(3) N-Acetyl-L-glutamate 5-phosphate => N-Acetyl-L-glutamate 5-semialdehyde. N-Acetyl-L-glutamate 5-semialdehyde + Orthophosphate + NADP+ <=> N-Acetyl-L-glutamate 5-phosphate + NADPH + H+ (R03443, EC 1.2.1.38). Catalysed by N-acetyl-gamma-glutamyl-phosphate reductase: YPK_4089.
(4) N-Acetyl-L-glutamate 5-semialdehyde => N-Acetylornithine. N-Acetylornithine + 2-Oxoglutarate <=> N-Acetyl-L-glutamate 5-semialdehyde + L-Glutamate (R02283, EC 2.6.1.11). Catalysed by acetylornithine/N-succinyldiaminopimelate aminotransferase: YPK_0245.
(5) N-Acetylornithine => L-Ornithine. N-Acetylornithine + H2O <=> Acetate + L-Ornithine (R00669, EC 3.5.1.16). Catalysed by acetylornithine deacetylase: YPK_4090.

## Leucine biosynthesis, 2-oxoisovalerate => 2-oxoisocaproate (module M00432, complete in this genome)
(1) 3-Methyl-2-oxobutanoic acid + Acetyl-CoA => alpha-Isopropylmalate. alpha-Isopropylmalate + CoA <=> Acetyl-CoA + 3-Methyl-2-oxobutanoic acid + H2O (R01213, EC 2.3.3.13). Catalysed by 2-isopropylmalate synthase: YPK_3535.
(2) alpha-Isopropylmalate => (2R,3S)-3-Isopropylmalate. alpha-Isopropylmalate <=> 2-Isopropylmaleate + H2O (R03968, EC 4.2.1.33). Catalysed by 3-isopropylmalate/(R)-2-methylmalate dehydratase large subunit: YPK_3537; 3-isopropylmalate/(R)-2-methylmalate dehydratase small subunit: YPK_3538. Then: (2R,3S)-3-Isopropylmalate <=> 2-Isopropylmaleate + H2O (R04001, EC 4.2.1.33). Catalysed by 3-isopropylmalate/(R)-2-methylmalate dehydratase large subunit: YPK_3537; 3-isopropylmalate/(R)-2-methylmalate dehydratase small subunit: YPK_3538.
(3) (2R,3S)-3-Isopropylmalate => 4-Methyl-2-oxopentanoate. (2R,3S)-3-Isopropylmalate + NAD+ <=> (2S)-2-Isopropyl-3-oxosuccinate + NADH + H+ (R04426, EC 1.1.1.85). Catalysed by 3-isopropylmalate dehydrogenase: YPK_3536. Then: 4-Methyl-2-oxopentanoate + CO2 <=> (2S)-2-Isopropyl-3-oxosuccinate (R01652). Non-enzymatic.

## Pyruvate oxidation, pyruvate => acetyl-CoA (module M00307, complete in this genome)
(1) Pyruvate + Thiamin diphosphate => 2-(alpha-Hydroxyethyl)thiamine diphosphate. Pyruvate + Thiamin diphosphate <=> 2-(alpha-Hydroxyethyl)thiamine diphosphate + CO2 (R00014, EC 1.2.4.1, 2.2.1.6). Catalysed by pyruvate dehydrogenase E1 component: YPK_3491; acetolactate synthase I/II/III large subunit: YPK_1950, YPK_3531, YPK_4061; acetolactate synthase I/III small subunit: YPK_1949, YPK_3530; acetolactate synthase II small subunit: YPK_4060.
(2) 2-(alpha-Hydroxyethyl)thiamine diphosphate + Enzyme N6-(lipoyl)lysine <=> [Dihydrolipoyllysine-residue acetyltransferase] S-acetyldihydrolipoyllysine + Thiamin diphosphate (R03270, EC 1.2.4.1). Catalysed by pyruvate dehydrogenase E1 component: YPK_3491.
(3) [Dihydrolipoyllysine-residue acetyltransferase] S-acetyldihydrolipoyllysine => Acetyl-CoA + Enzyme N6-(dihydrolipoyl)lysine. Acetyl-CoA + Enzyme N6-(dihydrolipoyl)lysine <=> CoA + [Dihydrolipoyllysine-residue acetyltransferase] S-acetyldihydrolipoyllysine (R02569, EC 2.3.1.12). Catalysed by pyruvate dehydrogenase E2 component (dihydrolipoyllysine-residue acetyltransferase): YPK_3490.
  Alternative to steps 1-3: Pyruvate => Acetyl-CoA. Pyruvate + CoA + NAD+ <=> Acetyl-CoA + CO2 + NADH + H+ (R00209, EC 1.2.1.104). Catalysed by pyruvate dehydrogenase E1 component: YPK_3491; dihydrolipoyl dehydrogenase: YPK_3489, YPK_4081; pyruvate dehydrogenase E2 component (dihydrolipoyllysine-residue acetyltransferase): YPK_3490. Alternatively: 2 Reduced ferredoxin + Acetyl-CoA + CO2 + 2 H+ <=> 2 Oxidized ferredoxin + Pyruvate + CoA (R01196, EC 1.2.7.1). Catalysed by pyruvate-ferredoxin/flavodoxin oxidoreductase: YPK_1913. Alternatively: Pyruvate + CoA + Oxidized flavodoxin <=> Acetyl-CoA + CO2 + Reduced flavodoxin (R10866, EC 1.2.8.1). Catalysed by pyruvate-ferredoxin/flavodoxin oxidoreductase: YPK_1913.
(4) Enzyme N6-(dihydrolipoyl)lysine => Enzyme N6-(lipoyl)lysine. Enzyme N6-(dihydrolipoyl)lysine + NAD+ <=> Enzyme N6-(lipoyl)lysine + NADH + H+ (R07618, EC 1.8.1.4). Catalysed by dihydrolipoyl dehydrogenase: YPK_3489, YPK_4081.

## Isoleucine biosynthesis, pyruvate => 2-oxobutanoate (module M00535, partly present)
(1) Pyruvate => (R)-2-Methylmalate. Reaction R07399. No gene is listed for this step.
(2) (R)-2-Methylmalate => 2-Methylmaleate. (R)-2-Methylmalate <=> 2-Methylmaleate + H2O (R03896, EC 4.2.1.35). Catalysed by 3-isopropylmalate/(R)-2-methylmalate dehydratase large subunit: YPK_3537; 3-isopropylmalate/(R)-2-methylmalate dehydratase small subunit: YPK_3538.
(3) 2-Methylmaleate => D-erythro-3-Methylmalate. 2-Methylmaleate + H2O <=> D-erythro-3-Methylmalate (R03898, EC 4.2.1.35). Catalysed by 3-isopropylmalate/(R)-2-methylmalate dehydratase large subunit: YPK_3537; 3-isopropylmalate/(R)-2-methylmalate dehydratase small subunit: YPK_3538.
(4) D-erythro-3-Methylmalate => 2-Oxobutanoate. 2-Oxobutanoate + CO2 + NADH + H+ <=> D-erythro-3-Methylmalate + NAD+ (R00994, EC 1.1.1.85). Catalysed by 3-isopropylmalate dehydrogenase: YPK_3536.

## Further reactions
  L-Aspartate => 4-Phospho-L-aspartate. ATP + L-Aspartate <=> ADP + 4-Phospho-L-aspartate (R00480, EC 2.7.2.4). Catalysed by aspartate kinase: YPK_0372.
  4-Phospho-L-aspartate => L-Aspartate 4-semialdehyde. L-Aspartate 4-semialdehyde + Orthophosphate + NADP+ <=> 4-Phospho-L-aspartate + NADPH + H+ (R02291, EC 1.2.1.11). Catalysed by aspartate-semialdehyde dehydrogenase: YPK_0141.
  2-Oxoglutarate <=> L-Glutamate. L-Alanine + 2-Oxoglutarate <=> Pyruvate + L-Glutamate (R00258, EC 2.6.1.2). Catalysed by alanine-synthesizing transaminase: YPK_1558.
  Links 2-Oxoglutarate + L-Phenylalanine and L-Glutamate + Phenylpyruvate. L-Phenylalanine + 2-Oxoglutarate <=> Phenylpyruvate + L-Glutamate (R00694, EC 2.6.1.1). Catalysed by aspartate aminotransferase: YPK_2650.
  Links 2-Oxoglutarate + L-Tyrosine and L-Glutamate + 3-(4-Hydroxyphenyl)pyruvate. L-Tyrosine + 2-Oxoglutarate <=> 3-(4-Hydroxyphenyl)pyruvate + L-Glutamate (R00734, EC 2.6.1.1). Catalysed by aspartate aminotransferase: YPK_2650.
  2-Oxoglutarate => Succinyl-CoA. 2-Oxoglutarate + CoA + NAD+ <=> Succinyl-CoA + CO2 + NADH + H+ (R08549, EC 1.2.1.105). Catalysed by 2-oxoglutarate dehydrogenase E1 component: YPK_2968; dihydrolipoyl dehydrogenase: YPK_3489, YPK_4081; 2-oxoglutarate dehydrogenase E2 component (dihydrolipoamide succinyltransferase): YPK_2967.
  2-Oxoadipate => Glutaryl-CoA. 2-Oxoadipate + CoA + NAD+ <=> Glutaryl-CoA + CO2 + NADH + H+ (R01933, EC 1.2.1.-). Catalysed by dihydrolipoyl dehydrogenase: YPK_3489, YPK_4081; 2-oxoglutarate dehydrogenase E2 component (dihydrolipoamide succinyltransferase): YPK_2967.
  2-Oxoadipate <=> L-2-Aminoadipate. L-2-Aminoadipate + 2-Oxoglutarate <=> 2-Oxoadipate + L-Glutamate (R01939, EC 2.6.1.39). Catalysed by 2-aminoadipate transaminase: YPK_2257.
  3-Methyl-2-oxobutanoic acid => 2-Methylpropanoyl-CoA. 3-Methyl-2-oxobutanoic acid + CoA + NAD+ <=> 2-Methylpropanoyl-CoA + CO2 + NADH + H+ (R01210, EC 1.2.1.25). Catalysed by dihydrolipoyl dehydrogenase: YPK_3489, YPK_4081.
  2-Oxobutanoate <=> (S)-2-Aminobutanoate. (S)-2-Aminobutanoate + 2-Oxoglutarate <=> 2-Oxobutanoate + L-Glutamate (R10991, EC 2.6.1.42). Catalysed by branched-chain amino acid aminotransferase: YPK_4059.
  (S)-3-Methyl-2-oxopentanoic acid => (S)-2-Methylbutanoyl-CoA. (S)-3-Methyl-2-oxopentanoic acid + CoA + NAD+ <=> (S)-2-Methylbutanoyl-CoA + CO2 + NADH + H+ (R03171, EC 1.2.1.25). Catalysed by dihydrolipoyl dehydrogenase: YPK_3489, YPK_4081.
  Oxaloacetate <=> L-Aspartate. L-Aspartate + 2-Oxoglutarate <=> Oxaloacetate + L-Glutamate (R00355, EC 2.6.1.1). Catalysed by aspartate aminotransferase: YPK_2650.
  alpha-Isopropylmalate => (2R,3S)-3-Isopropylmalate. (2R,3S)-3-Isopropylmalate <=> alpha-Isopropylmalate (R10170, EC 4.2.1.33). Catalysed by 3-isopropylmalate/(R)-2-methylmalate dehydratase large subunit: YPK_3537; 3-isopropylmalate/(R)-2-methylmalate dehydratase small subunit: YPK_3538.
  (2R,3S)-3-Isopropylmalate => 4-Methyl-2-oxopentanoate. (2R,3S)-3-Isopropylmalate + NAD+ <=> 4-Methyl-2-oxopentanoate + CO2 + NADH + H+ (R10052, EC 1.1.1.85). Catalysed by 3-isopropylmalate dehydrogenase: YPK_3536.
  4-Methyl-2-oxopentanoate <=> L-Leucine. L-Leucine + 2-Oxoglutarate <=> 4-Methyl-2-oxopentanoate + L-Glutamate (R01090, EC 2.6.1.42). Catalysed by branched-chain amino acid aminotransferase: YPK_4059.
  4-Methyl-2-oxopentanoate => 3-Methylbutanoyl-CoA. 4-Methyl-2-oxopentanoate + CoA + NAD+ <=> 3-Methylbutanoyl-CoA + CO2 + NADH + H+ (R01651, EC 1.2.1.25). Catalysed by dihydrolipoyl dehydrogenase: YPK_3489, YPK_4081.
  L-Alanine <=> Pyruvate. L-Alanine + Glyoxylate <=> Pyruvate + Glycine (R00369, EC 2.6.1.-). Catalysed by 2-aminoadipate transaminase: YPK_2257.
  2-(2'-Methylthio)ethylmalic acid <=> 3-(2'-Methylthio)ethylmalic acid (R08620, EC 4.2.1.170). Catalysed by 3-isopropylmalate/(R)-2-methylmalate dehydratase large subunit: YPK_3537.
  Links 2-Oxo-5-methylthiopentanoic acid and Homomethionine. 2-Oxo-5-methylthiopentanoic acid + L-Amino acid <=> Homomethionine + 2-Oxo acid (R08622, EC 2.6.1.-). Catalysed by branched-chain amino acid aminotransferase: YPK_4059.
  2-(3'-Methylthio)propylmalic acid <=> 3-(3'-Methylthio)propylmalic acid (R08624, EC 4.2.1.170). Catalysed by 3-isopropylmalate/(R)-2-methylmalate dehydratase large subunit: YPK_3537.
  Links 2-Oxo-6-methylthiohexanoic acid and Dihomomethionine. 2-Oxo-6-methylthiohexanoic acid + L-Amino acid <=> Dihomomethionine + 2-Oxo acid (R08626, EC 2.6.1.-). Catalysed by branched-chain amino acid aminotransferase: YPK_4059.
  2-(4'-Methylthio)butylmalic acid <=> 3-(4'-Methylthio)butylmalic acid (R08628, EC 4.2.1.170). Catalysed by 3-isopropylmalate/(R)-2-methylmalate dehydratase large subunit: YPK_3537.
  2-(5'-Methylthio)pentylmalic acid <=> 3-(5'-Methylthio)pentylmalic acid (R08634, EC 4.2.1.170). Catalysed by 3-isopropylmalate/(R)-2-methylmalate dehydratase large subunit: YPK_3537.
  2-(6'-Methylthio)hexylmalic acid <=> 3-(6'-Methylthio)hexylmalic acid (R08641, EC 4.2.1.170). Catalysed by 3-isopropylmalate/(R)-2-methylmalate dehydratase large subunit: YPK_3537.
  2-(7'-Methylthio)heptylmalic acid <=> 3-(7'-Methylthio)heptylmalic acid (R08645, EC 4.2.1.170). Catalysed by 3-isopropylmalate/(R)-2-methylmalate dehydratase large subunit: YPK_3537.

## Modules complete in this genome
  Valine/isoleucine biosynthesis, pyruvate => valine / 2-oxobutanoate => isoleucine (M00019)
  Ornithine biosynthesis, glutamate => ornithine (M00028)
  Citrate cycle, first carbon oxidation, oxaloacetate => 2-oxoglutarate (M00010)
  Citrate cycle, second carbon oxidation, 2-oxoglutarate => oxaloacetate (M00011)
  Leucine biosynthesis, 2-oxoisovalerate => 2-oxoisocaproate (M00432)
  Pyruvate oxidation, pyruvate => acetyl-CoA (M00307)
